Aminosugar metabolism in Helicobacter pylori Hp P 41
Subsystem of AGORA2 Helicobacter pylori Hp P 41, a genome-scale metabolic model of Helicobacter pylori Hp P 41, version 2.01. It holds 10 reactions and 12 genes.
Reactions are grouped by the subsystem they have in other AGORA2 strains.

reaction | equation | compartment | EC | gene rule | PMID
ACGAMPM: Phosphoacetylglucosamine Mutase | N-acetyl-D-glucosamine 6-phosphate(2-) <=> N-Acetyl-D-glucosamine 1-phosphate | cytoplasm | 5.4.2.3 | AYS13_RS06455 or WP_001172151.1 | -
UAGDP: UDP-N-Acetylglucosamine Diphosphorylase | N-Acetyl-D-glucosamine 1-phosphate + H+ + UTP => Diphosphate + UDP-N-acetyl-alpha-D-glucosamine(2-) | cytoplasm | 2.7.7.23 | 992088.3.934_5_4.peg | -
UAG4E: UDP-N-Acetylglucosamine 4-Epimerase | UDP-N-acetyl-alpha-D-glucosamine(2-) <=> UDP-N-acetyl-D-galactosamine(2-) | cytoplasm | 5.1.3.7 | AYS13_RS06010 or WP_001186066.1 | -
UAGAAT: UDP-N-acetylglucosamine acyltransferase | (R)-3-Hydroxytetradecanoyl-[acyl-carrier protein] + UDP-N-acetyl-alpha-D-glucosamine(2-) <=> acyl carrier protein + UDP-3-O-(3-hydroxytetradecanoyl)-N-acetylglucosamine | cytoplasm | 2.3.1.129 | AYS13_RS00090 or WP_000034110.1 | -
UAGCVT_r: UDP-N-acetylglucosamine 1-carboxyvinyltransferase (EC 2.5.1.7) | Phosphoenolpyruvate + UDP-N-acetyl-alpha-D-glucosamine(2-) <=> phosphate + UDP-N-acetyl-3-O-(1-carboxyvinyl)-D-glucosamine | cytoplasm | 2.5.1.7 | AYS13_RS04630 or WP_000346482.1 | -
ACNAM9PL: N-Acetylneuraminate 9-Phosphate Pyruvate-Lyase (Pyruvate-Phosphorylating) | N-acetyl-D-mannosamine 6-phosphate(2-) + H2O + Phosphoenolpyruvate => N-Acetylneuraminate 9-phosphate + phosphate | cytoplasm | 2.5.1.57 | WP_000655110.1 | -
ACNAMS: N-acetylneuraminate synthase | N-acetyl-D-mannosamine + H2O + Phosphoenolpyruvate => N-acetylneuraminate + phosphate | cytoplasm | 2.5.1.56, 4.1.3.19 | WP_000655110.1 | -
CMPSAS: CMP Sialic Acid Synthase | N-acetylneuraminate + CTP => CMP-N-acetyl-beta-neuraminate(2-) + Diphosphate | cytoplasm | 2.7.7.43 | AYS13_RS02305 | -
G4E: UDPglucosamine 4-epimerase | UDP-glucosamine <=> UDP-galactosamine | cytoplasm | - | WP_001186066.1 or AYS13_RS06010 | -
GF6PTA: Glutamine-Fructose-6-Phosphate Transaminase | D-Fructose 6-phosphate + L-glutamine => D-Glucosamine 6-phosphate + L-glutamate | cytoplasm | 2.6.1.16 | 992088.3.1568.peg | -

Genes: AYS13_RS06455, WP_001172151.1, WP_000655110.1, AYS13_RS02305, WP_001186066.1, AYS13_RS06010, 992088.3.1568.peg, AYS13_RS00090, WP_000034110.1, AYS13_RS04630, WP_000346482.1, 992088.3.934_5_4.peg